Carotenoid metabolism in an organism or community that the file does not name
Subsystem of Model Exported from COBRA Toolbox (emilpaulitz/PCM), a genome-scale metabolic model of an organism or community that the file does not name. It holds 71 reactions and 12 genes.

1. carotenoid beta-end group lyase (decyclizing) (R05341), EC 5.5.1.19
   Lycopene + 0.44804 prot_standard -> gamma-carotene  (chloroplast)

2. carotenoid beta-end group lyase (decyclizing) (R03824), EC 5.5.1.19
   gamma-carotene + 0.44804 prot_standard -> beta-Carotene  (chloroplast)

3. beta-carotene,reduced ferredoxin [iron-sulfur] cluster:oxygen 3-oxidoreductase (R07558_EXP_1), EC 1.14.15.24
   O2, oxygen + 2 H+, proton + 2 Reduced ferredoxin + beta-Carotene + 25.9016 prot_G00978 -> H2O, water + 2 Oxidized ferredoxin + beta-Cryptoxanthin  (chloroplast)
   Genes: ATAre_6_4G32650

4. (reversible) (R06961_REV)
   2 H2O, water + 2 delta-Carotene + 0.44804 prot_standard -> O2, oxygen + 2 alpha-Zeacarotene  (chloroplast)
   Note: GPR unknown but connects the carotenoid metabolism

5. zeaxanthin,NADH:oxygen oxidoreductase (R06946), EC 1.14.15.21
   O2, oxygen + 2 H+, proton + 2 Reduced ferredoxin + Zeaxanthin + 1.79385 prot_G01475 -> H2O, water + 2 Oxidized ferredoxin + Antheraxanthin  (chloroplast)
   Genes: ATAre_6_5G65090

6. alpha-carotene,reduced ferredoxin [iron-sulfur] cluster:oxygen 3-oxidoreductase (reversible) (R07530_REV_EXP_1), EC 1.14.15.24
   H2O, water + 2 Oxidized ferredoxin + Zeinoxanthin + 20.9024 prot_G00978 -> O2, oxygen + 2 H+, proton + 2 Reduced ferredoxin + alpha-Carotene  (chloroplast)
   Genes: ATAre_6_4G32650

7. zeaxanthin,NADH:oxygen oxidoreductase (R06947), EC 1.14.15.21
   O2, oxygen + 2 H+, proton + 2 Reduced ferredoxin + Antheraxanthin + 1.50823 prot_G01475 -> H2O, water + 2 Oxidized ferredoxin + Violaxanthin  (chloroplast)
   Genes: ATAre_6_5G65090

8. alpha-carotene,reduced ferredoxin [iron-sulfur] cluster:oxygen 3-oxidoreductase (reversible) (R07530_REV_EXP_2), EC 1.14.15.24
   H2O, water + 2 Oxidized ferredoxin + Zeinoxanthin + 0.53664 prot_G01543 -> O2, oxygen + 2 H+, proton + 2 Reduced ferredoxin + alpha-Carotene  (chloroplast)
   Genes: ATAre_6_5G50840

9. rxn04770 (R06961)
   O2, oxygen + 2 alpha-Zeacarotene + 0.44804 prot_standard -> 2 H2O, water + 2 delta-Carotene  (chloroplast)
   Note: GPR unknown but connects the carotenoid metabolism

10. zeinoxanthin,[reduced NADPH---hemoprotein reductase]:oxygen oxidoreductase (3-hydroxylating) (reversible) (R07531_REV), EC 1.14.14.158
   H2O, water + [Oxidized NADPH---hemoprotein reductase] + Lutein + 8.69093 prot_G00863 -> O2, oxygen + H+, proton + [Reduced NADPH---hemoprotein reductase] + Zeinoxanthin  (chloroplast)
   Genes: ATAre_6_3G48300

11. alpha-carotene,reduced ferredoxin [iron-sulfur] cluster:oxygen 3-oxidoreductase (R07530_EXP_1), EC 1.14.15.24
   O2, oxygen + 2 H+, proton + 2 Reduced ferredoxin + alpha-Carotene + 22.594 prot_G00978 -> H2O, water + 2 Oxidized ferredoxin + Zeinoxanthin  (chloroplast)
   Genes: ATAre_6_4G32650

12. echinenone,reduced ferredoxin [iron-sulfur] cluster:oxygen 3-oxidoreductase (reversible) (R07561_REV_EXP_1), EC 1.14.15.24
   H2O, water + 2 Oxidized ferredoxin + 3'-Hydroxyechinenone + 23.4681 prot_G00978 -> O2, oxygen + 2 H+, proton + 2 Reduced ferredoxin + Echinenone  (chloroplast)
   Genes: ATAre_6_4G32650

13. alpha-carotene,reduced ferredoxin [iron-sulfur] cluster:oxygen 3-oxidoreductase (R07530_EXP_2), EC 1.14.15.24
   O2, oxygen + 2 H+, proton + 2 Reduced ferredoxin + alpha-Carotene + 0.559052 prot_G01543 -> H2O, water + 2 Oxidized ferredoxin + Zeinoxanthin  (chloroplast)
   Genes: ATAre_6_5G50840

14. echinenone,reduced ferredoxin [iron-sulfur] cluster:oxygen 3-oxidoreductase (reversible) (R07561_REV_EXP_2), EC 1.14.15.24
   H2O, water + 2 Oxidized ferredoxin + 3'-Hydroxyechinenone + 0.575142 prot_G01543 -> O2, oxygen + 2 H+, proton + 2 Reduced ferredoxin + Echinenone  (chloroplast)
   Genes: ATAre_6_5G50840

15. zeinoxanthin,[reduced NADPH---hemoprotein reductase]:oxygen oxidoreductase (3-hydroxylating) (R07531), EC 1.14.14.158
   O2, oxygen + H+, proton + [Reduced NADPH---hemoprotein reductase] + Zeinoxanthin + 17.8063 prot_G00863 -> H2O, water + [Oxidized NADPH---hemoprotein reductase] + Lutein  (chloroplast)
   Genes: ATAre_6_3G48300

16. echinenone,reduced ferredoxin [iron-sulfur] cluster:oxygen 3-oxidoreductase (reversible) (R07562_REV_EXP_1), EC 1.14.15.24
   H2O, water + 2 Oxidized ferredoxin + 3-Hydroxyechinenone + 23.2584 prot_G00978 -> O2, oxygen + 2 H+, proton + 2 Reduced ferredoxin + Echinenone  (chloroplast)
   Genes: ATAre_6_4G32650

17. beta-carotene,reduced ferredoxin [iron-sulfur] cluster:oxygen 3-oxidoreductase (R07558_EXP_2), EC 1.14.15.24
   O2, oxygen + 2 H+, proton + 2 Reduced ferredoxin + beta-Carotene + 0.981764 prot_G01543 -> H2O, water + 2 Oxidized ferredoxin + beta-Cryptoxanthin  (chloroplast)
   Genes: ATAre_6_5G50840

18. echinenone,reduced ferredoxin [iron-sulfur] cluster:oxygen 3-oxidoreductase (reversible) (R07562_REV_EXP_2), EC 1.14.15.24
   H2O, water + 2 Oxidized ferredoxin + 3-Hydroxyechinenone + 0.612239 prot_G01543 -> O2, oxygen + 2 H+, proton + 2 Reduced ferredoxin + Echinenone  (chloroplast)
   Genes: ATAre_6_5G50840

19. beta-cryptoxanthin,reduced ferredoxin [iron-sulfur] cluster:oxygen 3-oxidoreductase (R07559_EXP_1), EC 1.14.15.24
   O2, oxygen + 2 H+, proton + 2 Reduced ferredoxin + beta-Cryptoxanthin + 22.9671 prot_G00978 -> H2O, water + 2 Oxidized ferredoxin + Zeaxanthin  (chloroplast)
   Genes: ATAre_6_4G32650

20. 3'-hydroxyechinenone,reduced ferredoxin [iron-sulfur] cluster:oxygen 3-oxidoreductase (reversible) (R07569_REV_EXP_1), EC 1.14.15.24
   H2O, water + 2 Oxidized ferredoxin + Adonixanthin + 21.3448 prot_G00978 -> O2, oxygen + 2 H+, proton + 2 Reduced ferredoxin + 3'-Hydroxyechinenone  (chloroplast)
   Genes: ATAre_6_4G32650

21. beta-cryptoxanthin,reduced ferredoxin [iron-sulfur] cluster:oxygen 3-oxidoreductase (R07559_EXP_2), EC 1.14.15.24
   O2, oxygen + 2 H+, proton + 2 Reduced ferredoxin + beta-Cryptoxanthin + 0.634635 prot_G01543 -> H2O, water + 2 Oxidized ferredoxin + Zeaxanthin  (chloroplast)
   Genes: ATAre_6_5G50840

22. 3'-hydroxyechinenone,reduced ferredoxin [iron-sulfur] cluster:oxygen 3-oxidoreductase (reversible) (R07569_REV_EXP_2), EC 1.14.15.24
   H2O, water + 2 Oxidized ferredoxin + Adonixanthin + 0.587148 prot_G01543 -> O2, oxygen + 2 H+, proton + 2 Reduced ferredoxin + 3'-Hydroxyechinenone  (chloroplast)
   Genes: ATAre_6_5G50840

23. echinenone,reduced ferredoxin [iron-sulfur] cluster:oxygen 3-oxidoreductase (R07561_EXP_1), EC 1.14.15.24
   O2, oxygen + 2 H+, proton + 2 Reduced ferredoxin + Echinenone + 25.7527 prot_G00978 -> H2O, water + 2 Oxidized ferredoxin + 3'-Hydroxyechinenone  (chloroplast)
   Genes: ATAre_6_4G32650

24. 3-hydroxyechinenone,reduced ferredoxin [iron-sulfur] cluster:oxygen 3-oxidoreductase (reversible) (R07570_REV_EXP_1), EC 1.14.15.24
   H2O, water + 2 Oxidized ferredoxin + Adonixanthin + 21.3448 prot_G00978 -> O2, oxygen + 2 H+, proton + 2 Reduced ferredoxin + 3-Hydroxyechinenone  (chloroplast)
   Genes: ATAre_6_4G32650

25. echinenone,reduced ferredoxin [iron-sulfur] cluster:oxygen 3-oxidoreductase (R07561_EXP_2), EC 1.14.15.24
   O2, oxygen + 2 H+, proton + 2 Reduced ferredoxin + Echinenone + 0.599858 prot_G01543 -> H2O, water + 2 Oxidized ferredoxin + 3'-Hydroxyechinenone  (chloroplast)
   Genes: ATAre_6_5G50840

26. 3-hydroxyechinenone,reduced ferredoxin [iron-sulfur] cluster:oxygen 3-oxidoreductase (reversible) (R07570_REV_EXP_2), EC 1.14.15.24
   H2O, water + 2 Oxidized ferredoxin + Adonixanthin + 0.587148 prot_G01543 -> O2, oxygen + 2 H+, proton + 2 Reduced ferredoxin + 3-Hydroxyechinenone  (chloroplast)
   Genes: ATAre_6_5G50840

27. echinenone,reduced ferredoxin [iron-sulfur] cluster:oxygen 3-oxidoreductase (R07562_EXP_1), EC 1.14.15.24
   O2, oxygen + 2 H+, proton + 2 Reduced ferredoxin + Echinenone + 25.7527 prot_G00978 -> H2O, water + 2 Oxidized ferredoxin + 3-Hydroxyechinenone  (chloroplast)
   Genes: ATAre_6_4G32650

28. alpha-carotene,[reduced NADPH---hemoprotein reductase]:oxygen oxidoreductase (3-hydroxylating) (reversible) (R07850_REV), EC 1.14.14.158
   H2O, water + [Oxidized NADPH---hemoprotein reductase] + alpha-Cryptoxanthin + 6.05567 prot_G00863 -> O2, oxygen + H+, proton + [Reduced NADPH---hemoprotein reductase] + alpha-Carotene  (chloroplast)
   Genes: ATAre_6_3G48300

29. echinenone,reduced ferredoxin [iron-sulfur] cluster:oxygen 3-oxidoreductase (R07562_EXP_2), EC 1.14.15.24
   O2, oxygen + 2 H+, proton + 2 Reduced ferredoxin + Echinenone + 0.599858 prot_G01543 -> H2O, water + 2 Oxidized ferredoxin + 3-Hydroxyechinenone  (chloroplast)
   Genes: ATAre_6_5G50840

30. alpha-cryptoxanthin,reduced ferredoxin [iron-sulfur] cluster:oxygen 3-oxidoreductase (reversible) (R07851_REV_EXP_1), EC 1.14.15.24
   H2O, water + 2 Oxidized ferredoxin + Lutein + 21.824 prot_G00978 -> O2, oxygen + 2 H+, proton + 2 Reduced ferredoxin + alpha-Cryptoxanthin  (chloroplast)
   Genes: ATAre_6_4G32650

31. 3'-hydroxyechinenone,reduced ferredoxin [iron-sulfur] cluster:oxygen 3-oxidoreductase (R07569_EXP_1), EC 1.14.15.24
   O2, oxygen + 2 H+, proton + 2 Reduced ferredoxin + 3'-Hydroxyechinenone + 23.4681 prot_G00978 -> H2O, water + 2 Oxidized ferredoxin + Adonixanthin  (chloroplast)
   Genes: ATAre_6_4G32650

32. alpha-cryptoxanthin,reduced ferredoxin [iron-sulfur] cluster:oxygen 3-oxidoreductase (reversible) (R07851_REV_EXP_2), EC 1.14.15.24
   H2O, water + 2 Oxidized ferredoxin + Lutein + 0.509535 prot_G01543 -> O2, oxygen + 2 H+, proton + 2 Reduced ferredoxin + alpha-Cryptoxanthin  (chloroplast)
   Genes: ATAre_6_5G50840

33. 3'-hydroxyechinenone,reduced ferredoxin [iron-sulfur] cluster:oxygen 3-oxidoreductase (R07569_EXP_2), EC 1.14.15.24
   O2, oxygen + 2 H+, proton + 2 Reduced ferredoxin + 3'-Hydroxyechinenone + 0.575142 prot_G01543 -> H2O, water + 2 Oxidized ferredoxin + Adonixanthin  (chloroplast)
   Genes: ATAre_6_5G50840

34. 3-hydroxyechinenone,reduced ferredoxin [iron-sulfur] cluster:oxygen 3-oxidoreductase (R07570_EXP_1), EC 1.14.15.24
   O2, oxygen + 2 H+, proton + 2 Reduced ferredoxin + 3-Hydroxyechinenone + 23.2584 prot_G00978 -> H2O, water + 2 Oxidized ferredoxin + Adonixanthin  (chloroplast)
   Genes: ATAre_6_4G32650

35. 3-hydroxyechinenone,reduced ferredoxin [iron-sulfur] cluster:oxygen 3-oxidoreductase (R07570_EXP_2), EC 1.14.15.24
   O2, oxygen + 2 H+, proton + 2 Reduced ferredoxin + 3-Hydroxyechinenone + 0.612239 prot_G01543 -> H2O, water + 2 Oxidized ferredoxin + Adonixanthin  (chloroplast)
   Genes: ATAre_6_5G50840

36. alpha-carotene,[reduced NADPH---hemoprotein reductase]:oxygen oxidoreductase (3-hydroxylating) (R07850), EC 1.14.14.158
   O2, oxygen + H+, proton + [Reduced NADPH---hemoprotein reductase] + alpha-Carotene + 42.3588 prot_G00863 -> H2O, water + [Oxidized NADPH---hemoprotein reductase] + alpha-Cryptoxanthin  (chloroplast)
   Genes: ATAre_6_3G48300

37. cytochrome P-450 reductase (R08551), EC 1.6.2.4
   Nicotinamide adenine dinucleotide phosphate - reduced + [Oxidized NADPH---hemoprotein reductase] + 0.44804 prot_standard -> Nicotinamide adenine dinucleotide phosphate + [Reduced NADPH---hemoprotein reductase]  (chloroplast)
   Note: Probably in the ER; noother way to reduce this compound was found

38. cytochrome P-450 reductase (reversible) (R08551_REV), EC 1.6.2.4
   Nicotinamide adenine dinucleotide phosphate + [Reduced NADPH---hemoprotein reductase] + 0.44804 prot_standard -> Nicotinamide adenine dinucleotide phosphate - reduced + [Oxidized NADPH---hemoprotein reductase]  (chloroplast)
   Note: Probably in the ER; noother way to reduce this compound was found

39. alpha-cryptoxanthin,reduced ferredoxin [iron-sulfur] cluster:oxygen 3-oxidoreductase (R07851_EXP_1), EC 1.14.15.24
   O2, oxygen + 2 H+, proton + 2 Reduced ferredoxin + alpha-Cryptoxanthin + 0.122247 prot_G00978 -> H2O, water + 2 Oxidized ferredoxin + Lutein  (chloroplast)
   Genes: ATAre_6_4G32650

40. alpha-cryptoxanthin,reduced ferredoxin [iron-sulfur] cluster:oxygen 3-oxidoreductase (R07851_EXP_2), EC 1.14.15.24
   O2, oxygen + 2 H+, proton + 2 Reduced ferredoxin + alpha-Cryptoxanthin + 0.119238 prot_G01543 -> H2O, water + 2 Oxidized ferredoxin + Lutein  (chloroplast)
   Genes: ATAre_6_5G50840

41. beta-carotene,reduced ferredoxin [iron-sulfur] cluster:oxygen 3-oxidoreductase (R09747_EXP_1), EC 1.14.15.24
   2 O2, oxygen + 4 H+, proton + 4 Reduced ferredoxin + beta-Carotene + 25.9016 prot_G00978 -> 2 H2O, water + 4 Oxidized ferredoxin + Zeaxanthin  (chloroplast)
   Genes: ATAre_6_4G32650

42. zeaxanthin,NADH:oxygen oxidoreductase (R10070), EC 1.14.15.21
   2 O2, oxygen + 4 H+, proton + 4 Reduced ferredoxin + Zeaxanthin + 1.79385 prot_G01475 -> 2 H2O, water + 4 Oxidized ferredoxin + Violaxanthin  (chloroplast)
   Genes: ATAre_6_5G65090

43. violaxanthin:ascorbate oxidoreductase (R07178), EC 1.23.5.1
   Ascorbate + Violaxanthin + 0.0132402 prot_G00027 -> H2O, water + Dehydroascorbate + Antheraxanthin  (chloroplast)
   Genes: ATAre_6_1G17340

44. antheraxanthin:ascorbate oxidoreductase (R07179), EC 1.23.5.1
   Ascorbate + Antheraxanthin + 0.0132402 prot_G00027 -> H2O, water + Dehydroascorbate + Zeaxanthin  (chloroplast)
   Genes: ATAre_6_1G17340

45. beta-carotene,reduced ferredoxin [iron-sulfur] cluster:oxygen 3-oxidoreductase (R09747_EXP_2), EC 1.14.15.24
   2 O2, oxygen + 4 H+, proton + 4 Reduced ferredoxin + beta-Carotene + 0.981764 prot_G01543 -> 2 H2O, water + 4 Oxidized ferredoxin + Zeaxanthin  (chloroplast)
   Genes: ATAre_6_5G50840

46. carotenoid beta-end group lyase (decyclizing); 5.5.1.19 (R06962)
   delta-Carotene + 0.44804 prot_standard -> alpha-Carotene  (chloroplast)

47. carotenoid psi-end group lyase (decyclizing); 5.5.1.18 (R07840)
   delta-Carotene + 1.45721 prot_Q38932 -> epsilon-Carotene  (chloroplast)
   Genes: At5g57030

48. carotenoid psi-end group lyase (decyclizing); 5.5.1.18 (reversible) (R07840_REV)
   epsilon-Carotene + 2.03112 prot_Q38932 -> delta-Carotene  (chloroplast)
   Genes: At5g57030

49. carotenoid psi-end group lyase (decyclizing); 5.5.1.18 (reversible) (R06960_REV)
   alpha-Zeacarotene + 1.67564 prot_Q38932 -> all-trans-Neurosporene  (chloroplast)
   Genes: At5g57030

50. carotenoid beta-end group lyase (decyclizing); 5.5.1.19 (R04801)
   all-trans-Neurosporene + 61.163 prot_Q38933 -> beta-Zeacarotene  (chloroplast)
   Genes: At3g10230

51. carotenoid beta-end group lyase (decyclizing); 5.5.1.19 (reversible) (R04801_REV)
   beta-Zeacarotene + 61.163 prot_Q38933 -> all-trans-Neurosporene  (chloroplast)
   Genes: At3g10230

52. carotenoid psi-end group lyase (decyclizing); 5.5.1.18 (R06960)
   all-trans-Neurosporene + 1.15084 prot_Q38932 -> alpha-Zeacarotene  (chloroplast)
   Genes: At5g57030

53. carotenoid beta-end group lyase (decyclizing); 5.5.1.19 (R07856)
   beta-Zeacarotene + 61.163 prot_Q38933 -> 7,8-Dihydro-beta-carotene  (chloroplast)
   Genes: At3g10230

54. carotenoid beta-end group lyase (decyclizing); 5.5.1.19 (reversible) (R07856_REV)
   7,8-Dihydro-beta-carotene + 61.163 prot_Q38933 -> beta-Zeacarotene  (chloroplast)
   Genes: At3g10230

55. carotenoid psi-end group lyase (decyclizing); 5.5.1.18 (R06963)
   Lycopene + 1.6467 prot_G01457 -> delta-Carotene  (chloroplast)
   Genes: ATAre_6_5G55190

56. geranylgeranyl-diphosphate:geranylgeranyl-diphosphate geranylgeranyltransferase (prephytoene-diphosphate-forming); 2.5.2.32 (R02065), EC 2.5.1.32, 2.5.1.148
   2 Geranylgeranyl_diphosphate + 208.583 prot_G01453 -> Diphosphate, Pyrophosphate + Prephytoene diphosphate  (chloroplast)
   Genes: ATAre_6_5G24860

57. geranylgeranyl-diphosphate:geranylgeranyl-diphosphate geranylgeranyltransferase (prephytoene-diphosphate-forming); 2.5.2.32 (reversible) (R02065_REV), EC 2.5.1.32, 2.5.1.148
   Diphosphate, Pyrophosphate + Prephytoene diphosphate + 208.583 prot_G01453 -> 2 Geranylgeranyl_diphosphate  (chloroplast)
   Genes: ATAre_6_5G24860

58. prephytoene diphosphate:geranylgeranyl-diphosphate geranylgeranyltransferase; 2.5.2.32 (reversible) (R04218_REV), EC 2.5.1.32
   Diphosphate, Pyrophosphate + 15-cis-Phytoene + 248.688 prot_P37271 -> Prephytoene diphosphate  (chloroplast)
   Genes: At5g17230

59. prephytoene diphosphate:geranylgeranyl-diphosphate geranylgeranyltransferase; 2.5.2.32 (R04218), EC 2.5.1.32
   Prephytoene diphosphate + 248.688 prot_P37271 -> Diphosphate, Pyrophosphate + 15-cis-Phytoene  (chloroplast)
   Genes: At5g17230

60. 15-cis-phytoene:plastoquinone oxidoreductase (R09652), EC 1.3.5.5
   15-cis-Phytoene + 2 Plastoquinone-9 + 0.308135 prot_G00965 -> 2 Plastoquinol-9 + 9,15,9'-tricis-zeta-Carotene  (chloroplast)
   Genes: ATAre_6_4G21300

61. 9,15,9'-tricis-zeta-carotene cis-trans-isomerase (R09655), EC 5.2.1.12
   9,15,9'-tricis-zeta-Carotene + 1.42176 prot_Q9SAC0 -> 9,9'-dicis-zeta-Carotene  (chloroplast)
   Genes: At1g10830

62. 9,15,9'-tricis-zeta-carotene cis-trans-isomerase (reversible) (R09655_REV), EC 5.2.1.12
   9,9'-dicis-zeta-Carotene + 1.42176 prot_Q9SAC0 -> 9,15,9'-tricis-zeta-Carotene  (chloroplast)
   Genes: At1g10830

63. 9,9'-dicis-zeta-carotene:quinone oxidoreductase (R09656), EC 1.3.5.6
   Quinone + 9,9'-dicis-zeta-Carotene + 0.44804 prot_standard -> Hydroquinone + 7,9,9'-tricis-Neurosporene  (chloroplast)

64. 9,9'-dicis-zeta-carotene:quinone oxidoreductase (reversible) (R09656_REV), EC 1.3.5.6
   Hydroquinone + 7,9,9'-tricis-Neurosporene + 0.44804 prot_standard -> Quinone + 9,9'-dicis-zeta-Carotene  (chloroplast)

65. 7,9,9'-tricis-neurosporene:quinone oxidoreductase (R09658), EC 1.3.5.6
   Quinone + 7,9,9'-tricis-Neurosporene + 0.44804 prot_standard -> Hydroquinone + 7,9,7',9'-tetracis-Lycopene  (chloroplast)

66. 7,9,9'-tricis-neurosporene:quinone oxidoreductase (reversible) (R09658_REV), EC 1.3.5.6
   Hydroquinone + 7,9,7',9'-tetracis-Lycopene + 0.44804 prot_standard -> Quinone + 7,9,9'-tricis-Neurosporene  (chloroplast)

67. 15-cis-phytoene:plastoquinone oxidoreductase (R09653), EC 1.3.5.5
   15-cis-Phytoene + Plastoquinone-9 + 0.308135 prot_G00965 -> Plastoquinol-9 + 15,9'-dicis-Phytofluene  (chloroplast)
   Genes: ATAre_6_4G21300

68. 15,9'-dicis-phytofluene:plastoquinone oxidoreductase (R09654), EC 1.3.5.5
   Plastoquinone-9 + 15,9'-dicis-Phytofluene + 0.246928 prot_G00965 -> Plastoquinol-9 + 9,15,9'-tricis-zeta-Carotene  (chloroplast)
   Genes: ATAre_6_4G21300

69. prephytoene diphosphate:geranylgeranyl-diphosphate geranylgeranyltransferase; 2.5.2.32 (R07270), EC 2.5.1.32
   Prephytoene diphosphate + 208.583 prot_G01453 -> Diphosphate, Pyrophosphate + all-trans-Phytoene  (chloroplast)
   Genes: ATAre_6_5G24860

70. 15-cis-phytoene:plastoquinone oxidoreductase (R04786), EC 1.3.5.5
   all-trans-Phytoene + Nicotinamide adenine dinucleotide + 0.308135 prot_G00965 -> Nicotinamide adenine dinucleotide - reduced + H+, proton + all-trans-Phytofluene  (chloroplast)
   Genes: ATAre_6_4G21300

71. 15-cis-phytoene:acceptor oxidoreductase (R04787), EC 1.3.5.5, 1.3.99.30
   all-trans-Phytofluene + Nicotinamide adenine dinucleotide + 0.246928 prot_G00965 -> Nicotinamide adenine dinucleotide - reduced + H+, proton + all-trans-zeta-Carotene  (chloroplast)
   Genes: ATAre_6_4G21300

Genes: ATAre_6_5G24860, At5g17230, ATAre_6_4G21300, At3g10230, ATAre_6_5G65090, At5g57030, ATAre_6_5G55190, ATAre_6_1G17340, ATAre_6_4G32650, ATAre_6_5G50840, ATAre_6_3G48300, At1g10830